One subsystem of AGORA2 Enterococcus faecium E2369, a genome-scale metabolic model of Enterococcus faecium E2369, version 2.01: 11 reactions and 11 genes.

- N-acetyl-D-glucosamine + ATP → N-acetyl-D-glucosamine 6-phosphate(2-) + ADP + H+ in the cytosol. N-Acetylglucosamine Kinase (EC 2.7.1.59), no gene assigned.
- N-acetyl-D-glucosamine 6-phosphate(2-) + H2O → Acetate + D-Glucosamine 6-phosphate in the cytosol. N-Acetylglucosamine-6-Phosphate Deacetylase (EC 3.5.1.25), encoded by OM5_RS09180.
- D-Glucosamine 6-phosphate + H2O → D-Fructose 6-phosphate + Ammonium in the cytosol. Glucosamine-6-Phosphate Deaminase (EC 3.5.99.6), encoded by OM5_RS12850.
- D-Fructose 6-phosphate + L-glutamine → D-Glucosamine 6-phosphate + L-glutamate in the cytosol. Glutamine-Fructose-6-Phosphate Transaminase (EC 2.6.1.16), encoded by 1138932.3.83.peg.
- N-acetyl-D-mannosamine 6-phosphate(2-) ⇌ N-acetyl-D-glucosamine 6-phosphate(2-) in the cytosol. N-acetylmannosamine 6-phosphate epimerase (EC 5.1.3.9), encoded by OM5_RS10580 or OM5_RS07205.
- N-acetyl-D-mannosamine + ATP → N-acetyl-D-mannosamine 6-phosphate(2-) + ADP + H+ in the cytosol. N-Acetyl-D-Mannosamine Kinase (EC 2.7.1.60), encoded by OM5_RS05445.
- N-Acetyl-D-glucosamine 1-phosphate + H+ + UTP → Diphosphate + UDP-N-acetyl-alpha-D-glucosamine(2-) in the cytosol. UDP-N-Acetylglucosamine Diphosphorylase (EC 2.7.7.23), encoded by 1138932.3.2472_5_4.peg.
- UDP-N-acetyl-alpha-D-glucosamine(2-) ⇌ UDP-N-acetyl-D-mannosamine in the cytosol. UDP-N-acetylglucosamine 2-epimerase (EC 5.1.3.14), no gene assigned.
- UDP-N-acetyl-D-mannosamine + Undecaprenyl diphospho N-acetyl-glucosamine ⇌ N-Acetyl-beta-D-mannosaminyl-1,4-N-acetyl-D- glucosaminyldiphosphoundecaprenol + H+ + UDP in the cytosol. beta-1,4-N-acetylmannosaminyltransferase (EC 2.4.1.187), no gene assigned.
- UDP-N-acetyl-alpha-D-glucosamine(2-) ⇌ UDP-N-acetyl-D-galactosamine(2-) in the cytosol. UDP-N-Acetylglucosamine 4-Epimerase (EC 5.1.3.7), encoded by OM5_RS04385 or OM5_RS13675.
- Phosphoenolpyruvate + UDP-N-acetyl-alpha-D-glucosamine(2-) ⇌ phosphate + UDP-N-acetyl-3-O-(1-carboxyvinyl)-D-glucosamine in the cytosol. UDP-N-acetylglucosamine 1-carboxyvinyltransferase (EC 2.5.1.7), encoded by OM5_RS16675 or OM5_RS05465.

Genes: OM5_RS09180, OM5_RS10580, OM5_RS07205, OM5_RS05445, OM5_RS12850, 1138932.3.83.peg, OM5_RS04385, OM5_RS13675, OM5_RS16675, OM5_RS05465, 1138932.3.2472_5_4.peg

Subsystem: Aminosugar metabolism